A KEGG organism pathway
Organism: Tenacibaculum tangerinum (Prokaryotes > Bacteria > Bacteroidota > Tenacibaculum)
The steps and any description are KEGG's general ones. This genome's genes are matched to them by orthology.
Only part of this genome's gene assignments is listed here.

## Reactions
  2-Hydroxymuconate semialdehyde => 2-Hydroxymuconate. 2-Hydroxymuconate semialdehyde + NAD+ + H2O <=> 2-Hydroxymuconate + NADH + H+ (R02762, EC 1.2.1.85). Catalysed by aminomuconate-semialdehyde/2-hydroxymuconate-6-semialdehyde dehydrogenase: P8625_16015.
  2-Hydroxy-5-methyl-cis,cis-muconic semialdehyde => 2-Hydroxy-5-methyl-cis,cis-muconate. 2-Hydroxy-5-methyl-cis,cis-muconic semialdehyde + NAD+ + H2O <=> 2-Hydroxy-5-methyl-cis,cis-muconate + NADH + H+ (R05353, EC 1.2.1.85). Catalysed by aminomuconate-semialdehyde/2-hydroxymuconate-6-semialdehyde dehydrogenase: P8625_16015.

The pathway described above: Degradation of aromatic compounds - Tenacibaculum tangerinum
KEGG pathway ttg01220
Class: Pathway map
